A KEGG organism pathway
Organism: Pseudomonas tolaasii (Prokaryotes > Bacteria > other Gammaproteobacteria > Pseudomonas)
Genes are placed on KEGG's reference pathway by orthology. The organism may not use every step.
Only part of this genome's gene assignments is listed here. (part 2 of 7)

Reaction sequence 8
8. D-Fructose 1,6-bisphosphate <=> D-Fructose 6-phosphate. D-Fructose 1,6-bisphosphate + H2O <=> D-Fructose 6-phosphate + Orthophosphate (R00762, EC 3.1.3.11). Catalysed by fructose-1,6-bisphosphatase I: I7845_01830.

Reaction sequence 9 (genes listed for only part of it)
1. L-Aspartate <=> 4-Phospho-L-aspartate. Reaction R00480.
2. 4-Phospho-L-aspartate <=> L-Aspartate 4-semialdehyde. L-Aspartate 4-semialdehyde + Orthophosphate + NADP+ <=> 4-Phospho-L-aspartate + NADPH + H+ (R02291, EC 1.2.1.11). Catalysed by aspartate-semialdehyde dehydrogenase: asd (I7845_19230).
3. L-Aspartate 4-semialdehyde <=> (2S,4S)-4-Hydroxy-2,3,4,5-tetrahydrodipicolinate. Reaction R10147.
4. (2S,4S)-4-Hydroxy-2,3,4,5-tetrahydrodipicolinate <=> 2,3,4,5-Tetrahydrodipicolinate. 2,3,4,5-Tetrahydrodipicolinate + NAD+ + H2O <=> (2S,4S)-4-Hydroxy-2,3,4,5-tetrahydrodipicolinate + NADH + H+ (R04198, EC 1.17.1.8). Catalysed by 4-hydroxy-tetrahydrodipicolinate reductase: dapB (I7845_24850). Alternatively: 2,3,4,5-Tetrahydrodipicolinate + NADP+ + H2O <=> (2S,4S)-4-Hydroxy-2,3,4,5-tetrahydrodipicolinate + NADPH + H+ (R04199, EC 1.17.1.8). Catalysed by 4-hydroxy-tetrahydrodipicolinate reductase: dapB.
5. 2,3,4,5-Tetrahydrodipicolinate <=> N-Succinyl-2-L-amino-6-oxoheptanedioate. Succinyl-CoA + 2,3,4,5-Tetrahydrodipicolinate + H2O <=> CoA + N-Succinyl-2-L-amino-6-oxoheptanedioate (R04365, EC 2.3.1.117). Catalysed by 2,3,4,5-tetrahydropyridine-2,6-dicarboxylate N-succinyltransferase: dapD (I7845_06285).
6. N-Succinyl-2-L-amino-6-oxoheptanedioate <=> N-Succinyl-LL-2,6-diaminoheptanedioate. N-Succinyl-LL-2,6-diaminoheptanedioate + 2-Oxoglutarate <=> N-Succinyl-2-L-amino-6-oxoheptanedioate + L-Glutamate (R04475, EC 2.6.1.17). Catalysed by N-succinyldiaminopimelate aminotransferase: dapC (I7845_06300).
7. N-Succinyl-LL-2,6-diaminoheptanedioate <=> LL-2,6-Diaminoheptanedioate. N-Succinyl-LL-2,6-diaminoheptanedioate + H2O <=> Succinate + LL-2,6-Diaminoheptanedioate (R02734, EC 3.5.1.18). Catalysed by succinyl-diaminopimelate desuccinylase: I7845_13900.
8. LL-2,6-Diaminoheptanedioate <=> meso-2,6-Diaminoheptanedioate (R02735, EC 5.1.1.7). Catalysed by diaminopimelate epimerase: dapF (I7845_16160), dapF (I7845_28035).
9. meso-2,6-Diaminoheptanedioate <=> L-Lysine. meso-2,6-Diaminoheptanedioate <=> L-Lysine + CO2 (R00451, EC 4.1.1.20). Catalysed by diaminopimelate decarboxylase: lysA (I7845_28030).

Reaction sequence 10
1. GTP <=> Formamidopyrimidine nucleoside triphosphate. GTP + H2O <=> Formamidopyrimidine nucleoside triphosphate (R00428, EC 3.5.4.16). Catalysed by GTP cyclohydrolase IA: folE (I7845_20085), folE (I7845_24245); GTP cyclohydrolase IB: I7845_28725.
2. Formamidopyrimidine nucleoside triphosphate <=> 2,5-Diaminopyrimidine nucleoside triphosphate. Formamidopyrimidine nucleoside triphosphate + H2O <=> 2,5-Diaminopyrimidine nucleoside triphosphate + Formate (R05046, EC 3.5.4.16). Catalysed by GTP cyclohydrolase IA: folE; GTP cyclohydrolase IB: I7845_28725.
3. 2,5-Diaminopyrimidine nucleoside triphosphate <=> 2,5-Diamino-6-(5'-triphosphoryl-3',4'-trihydroxy-2'-oxopentyl)-amino-4-oxopyrimidine (R05048, EC 3.5.4.16). Catalysed by GTP cyclohydrolase IA: folE; GTP cyclohydrolase IB: I7845_28725.
4. 2,5-Diamino-6-(5'-triphosphoryl-3',4'-trihydroxy-2'-oxopentyl)-amino-4-oxopyrimidine <=> 7,8-Dihydroneopterin 3'-triphosphate. 7,8-Dihydroneopterin 3'-triphosphate + H2O <=> 2,5-Diamino-6-(5'-triphosphoryl-3',4'-trihydroxy-2'-oxopentyl)-amino-4-oxopyrimidine (R04639, EC 3.5.4.16). Catalysed by GTP cyclohydrolase IA: folE; GTP cyclohydrolase IB: I7845_28725.
5. 7,8-Dihydroneopterin 3'-triphosphate <=> 6-Carboxy-5,6,7,8-tetrahydropterin. 7,8-Dihydroneopterin 3'-triphosphate + H2O <=> 6-Carboxy-5,6,7,8-tetrahydropterin + Acetaldehyde + Triphosphate (R09959, EC 4.1.2.50). Catalysed by 6-pyruvoyltetrahydropterin/6-carboxytetrahydropterin synthase: queD (I7845_09940).
6. 6-Carboxy-5,6,7,8-tetrahydropterin <=> 7-Carboxy-7-carbaguanine. 6-Carboxy-5,6,7,8-tetrahydropterin <=> 7-Carboxy-7-carbaguanine + Ammonia (R10002, EC 4.3.99.3). Catalysed by 7-carboxy-7-deazaguanine synthase: queE (I7845_23020).
7. 7-Carboxy-7-carbaguanine <=> 7-Cyano-7-carbaguanine. 2 ATP + Ammonia + 7-Carboxy-7-carbaguanine <=> 2 AMP + 2 Diphosphate + 7-Cyano-7-carbaguanine (R09978, EC 6.3.4.20). Catalysed by 7-cyano-7-deazaguanine synthase: queC (I7845_23015), queC (I7845_24110).
8. 7-Cyano-7-carbaguanine <=> 7-Aminomethyl-7-carbaguanine. 7-Aminomethyl-7-carbaguanine + 2 NADP+ <=> 7-Cyano-7-carbaguanine + 2 NADPH + 2 H+ (R07605, EC 1.7.1.13). Catalysed by 7-cyano-7-deazaguanine reductase: queF (I7845_07795).

Reaction sequence 11 (genes listed for only part of it)
1. Chorismate <=> 4-Hydroxybenzoate. Reaction R01302.
2. 4-Hydroxybenzoate + all-trans-Polyprenyl diphosphate <=> 4-Hydroxy-3-polyprenylbenzoate. all-trans-Polyprenyl diphosphate + 4-Hydroxybenzoate <=> 4-Hydroxy-3-polyprenylbenzoate + Diphosphate (R05000, EC 2.5.1.39). Catalysed by 4-hydroxybenzoate polyprenyltransferase: ubiA (I7845_28465).
3. 4-Hydroxy-3-polyprenylbenzoate <=> 2-Polyprenylphenol. 2-Polyprenylphenol + CO2 <=> 4-Hydroxy-3-polyprenylbenzoate (R04985, EC 4.1.1.98). Catalysed by 4-hydroxy-3-polyprenylbenzoate decarboxylase: ubiD (I7845_27825); flavin prenyltransferase: ubiX (I7845_25520).
4. 2-Polyprenylphenol <=> 2-Polyprenyl-6-hydroxyphenol. Reaction R08768.
5. 2-Polyprenyl-6-hydroxyphenol <=> 2-Polyprenyl-6-methoxyphenol. 2-Polyprenyl-6-hydroxyphenol + S-Adenosyl-L-methionine <=> 2-Polyprenyl-6-methoxyphenol + S-Adenosyl-L-homocysteine (R08769, EC 2.1.1.222). Catalysed by 2-polyprenyl-6-hydroxyphenyl methylase / 3-demethylubiquinone-9 3-methyltransferase: ubiG (I7845_08040).
6. 2-Polyprenyl-6-methoxyphenol <=> 2-Methoxy-6-all-trans-polyprenyl-1,4-benzoquinol. 2-Polyprenyl-6-methoxyphenol + Oxygen <=> 2-Methoxy-6-all-trans-polyprenyl-1,4-benzoquinol + H2O (R12658, EC 1.14.13.-). Catalysed by 2-octaprenyl-6-methoxyphenol hydroxylase: ubiH (I7845_27745).
7. 2-Methoxy-6-all-trans-polyprenyl-1,4-benzoquinol <=> 5-Methoxy-2-methyl-3-(all-trans-polyprenyl)benzene-1,4-diol. S-Adenosyl-L-methionine + 2-Methoxy-6-all-trans-polyprenyl-1,4-benzoquinol <=> S-Adenosyl-L-homocysteine + 5-Methoxy-2-methyl-3-(all-trans-polyprenyl)benzene-1,4-diol (R09737, EC 2.1.1.201). Catalysed by demethylmenaquinone methyltransferase / 2-methoxy-6-polyprenyl-1,4-benzoquinol methylase: ubiE (I7845_02010).
8. 5-Methoxy-2-methyl-3-(all-trans-polyprenyl)benzene-1,4-diol <=> 3-Demethylubiquinol. 5-Methoxy-2-methyl-3-(all-trans-polyprenyl)benzene-1,4-diol + Reduced acceptor + Oxygen <=> 3-Demethylubiquinol + Acceptor + H2O (R12067, EC 1.14.99.60). Catalysed by 3-demethoxyubiquinol 3-hydroxylase: coq7 (I7845_26125).
9. 3-Demethylubiquinol <=> Ubiquinol. S-Adenosyl-L-methionine + 3-Demethylubiquinol <=> S-Adenosyl-L-homocysteine + Ubiquinol (R12657, EC 2.1.1.64). Catalysed by 2-polyprenyl-6-hydroxyphenyl methylase / 3-demethylubiquinone-9 3-methyltransferase: ubiG.

Reaction sequence 12
1. D-Erythrose 4-phosphate <=> 4-Phospho-D-erythronate. D-Erythrose 4-phosphate + NAD+ + H2O <=> 4-Phospho-D-erythronate + NADH + H+ (R01825, EC 1.2.1.72). Catalysed by D-erythrose 4-phosphate dehydrogenase: epd (I7845_26855).
2. 4-Phospho-D-erythronate <=> 2-Oxo-3-hydroxy-4-phosphobutanoate. 4-Phospho-D-erythronate + NAD+ <=> 2-Oxo-3-hydroxy-4-phosphobutanoate + NADH + H+ (R04210, EC 1.1.1.290). Catalysed by erythronate-4-phosphate dehydrogenase: pdxB (I7845_07635).
3. 2-Oxo-3-hydroxy-4-phosphobutanoate <=> O-Phospho-4-hydroxy-L-threonine. O-Phospho-4-hydroxy-L-threonine + 2-Oxoglutarate <=> 2-Oxo-3-hydroxy-4-phosphobutanoate + L-Glutamate (R05085, EC 2.6.1.52). Catalysed by phosphoserine aminotransferase: serC (I7845_08060).
4. O-Phospho-4-hydroxy-L-threonine <=> 2-Amino-3-oxo-4-phosphonooxybutyrate. O-Phospho-4-hydroxy-L-threonine + NAD+ <=> 2-Amino-3-oxo-4-phosphonooxybutyrate + NADH + H+ (R05681, EC 1.1.1.262). Catalysed by 4-hydroxythreonine-4-phosphate dehydrogenase: pdxA (I7845_26250).
5. 2-Amino-3-oxo-4-phosphonooxybutyrate <=> 3-Amino-2-oxopropyl phosphate. 2-Amino-3-oxo-4-phosphonooxybutyrate <=> 3-Amino-2-oxopropyl phosphate + CO2 (R07406, EC 1.1.1.262). Catalysed by 4-hydroxythreonine-4-phosphate dehydrogenase: pdxA.
6. 3-Amino-2-oxopropyl phosphate <=> Pyridoxine phosphate. 3-Amino-2-oxopropyl phosphate + 1-Deoxy-D-xylulose 5-phosphate <=> Pyridoxine phosphate + Orthophosphate + 2 H2O (R05838, EC 2.6.99.2). Catalysed by pyridoxine 5-phosphate synthase: pdxJ (I7845_05430).
7. Pyridoxine phosphate <=> Pyridoxal phosphate. Pyridoxine phosphate + Oxygen <=> Hydrogen peroxide + Pyridoxal phosphate (R00278, EC 1.4.3.5). Catalysed by pyridoxamine 5'-phosphate oxidase: pdxH (I7845_06630).

Reaction sequence 13
1. Betaine <=> N,N-Dimethylglycine. Betaine + NADH + H+ + Oxygen <=> N,N-Dimethylglycine + NAD+ + Formaldehyde + H2O (R13016, EC 1.14.13.251). Catalysed by glycine betaine monooxygenase A: gbcA (I7845_26640); glycine betaine monooxygenase B: gbcB (I7845_26635).
2. N,N-Dimethylglycine <=> Sarcosine. N,N-Dimethylglycine + 2 Oxidized ferredoxin + H2O <=> Sarcosine + Formaldehyde + 2 Reduced ferredoxin + 2 H+ (R13028, EC 1.5.7.3). Catalysed by N,N-dimethylglycine/sarcosine dehydrogenase: dgcA (I7845_26660); N,N-dimethylglycine/sarcosine dehydrogenase ferredoxin subunit: dgcB (I7845_26655).
3. Sarcosine <=> Glycine. Sarcosine + H2O + Oxygen <=> Glycine + Formaldehyde + Hydrogen peroxide (R00610, EC 1.5.3.1). Catalysed by sarcosine oxidase, subunit alpha: I7845_26595; sarcosine oxidase, subunit beta: I7845_26605; sarcosine oxidase, subunit delta: I7845_26600; sarcosine oxidase, subunit gamma: soxG (I7845_26590). Alternatively: Sarcosine + Tetrahydrofolate + Oxygen <=> Glycine + 5,10-Methylenetetrahydrofolate + Hydrogen peroxide (R12967, EC 1.5.3.24). Catalysed by sarcosine oxidase, subunit alpha: I7845_26595; sarcosine oxidase, subunit beta: I7845_26605; sarcosine oxidase, subunit delta: I7845_26600; sarcosine oxidase, subunit gamma: soxG. Alternatively: Sarcosine + 2 Oxidized ferredoxin + H2O <=> Glycine + Formaldehyde + 2 Reduced ferredoxin + 2 H+ (R13029, EC 1.5.7.3). Catalysed by N,N-dimethylglycine/sarcosine dehydrogenase: dgcA; N,N-dimethylglycine/sarcosine dehydrogenase ferredoxin subunit: dgcB.
4. Glycine <=> L-Serine. 5,10-Methylenetetrahydrofolate + Glycine + H2O <=> Tetrahydrofolate + L-Serine (R00945, EC 2.1.2.1). Catalysed by glycine hydroxymethyltransferase: I7845_13870.
5. L-Serine <=> Pyruvate. L-Serine <=> Pyruvate + Ammonia (R00220, EC 4.3.1.19). Catalysed by threonine dehydratase: ilvA (I7845_12250), ilvA (I7845_27450).

Reaction sequence 14
1. D-Fructose 6-phosphate <=> D-Glucosamine 6-phosphate. L-Glutamine + D-Fructose 6-phosphate <=> L-Glutamate + D-Glucosamine 6-phosphate (R00768, EC 2.6.1.16). Catalysed by glutamine---fructose-6-phosphate transaminase (isomerizing): I7845_19100, I7845_23645, glmS (I7845_28880).
2. D-Glucosamine 6-phosphate <=> alpha-D-Glucosamine 1-phosphate. alpha-D-Glucosamine 1-phosphate <=> D-Glucosamine 6-phosphate (R02060, EC 5.4.2.10). Catalysed by phosphoglucosamine mutase: glmM (I7845_24805).
3. alpha-D-Glucosamine 1-phosphate <=> N-Acetyl-alpha-D-glucosamine 1-phosphate. Acetyl-CoA + alpha-D-Glucosamine 1-phosphate <=> CoA + N-Acetyl-alpha-D-glucosamine 1-phosphate (R05332, EC 2.3.1.157). Catalysed by bifunctional UDP-N-acetylglucosamine pyrophosphorylase / glucosamine-1-phosphate N-acetyltransferase: I7845_15540, glmU (I7845_28890).
4. N-Acetyl-alpha-D-glucosamine 1-phosphate <=> UDP-N-acetyl-alpha-D-glucosamine. UTP + N-Acetyl-alpha-D-glucosamine 1-phosphate <=> Diphosphate + UDP-N-acetyl-alpha-D-glucosamine (R00416, EC 2.7.7.23). Catalysed by bifunctional UDP-N-acetylglucosamine pyrophosphorylase / glucosamine-1-phosphate N-acetyltransferase: I7845_15540, glmU.
5. UDP-N-acetyl-alpha-D-glucosamine <=> UDP-N-acetyl-3-(1-carboxyvinyl)-D-glucosamine. Phosphoenolpyruvate + UDP-N-acetyl-alpha-D-glucosamine <=> UDP-N-acetyl-3-(1-carboxyvinyl)-D-glucosamine + Orthophosphate (R00660, EC 2.5.1.7). Catalysed by UDP-N-acetylglucosamine 1-carboxyvinyltransferase: murA (I7845_04610).
6. UDP-N-acetyl-3-(1-carboxyvinyl)-D-glucosamine <=> UDP-N-acetylmuramate. UDP-N-acetylmuramate + NAD+ <=> UDP-N-acetyl-3-(1-carboxyvinyl)-D-glucosamine + NADH + H+ (R03191, EC 1.3.1.98). Catalysed by UDP-N-acetylmuramate dehydrogenase: murB (I7845_17395). Alternatively: UDP-N-acetylmuramate + NADP+ <=> UDP-N-acetyl-3-(1-carboxyvinyl)-D-glucosamine + NADPH + H+ (R03192, EC 1.3.1.98). Catalysed by UDP-N-acetylmuramate dehydrogenase: murB.

Reaction sequence 15 (genes listed for only part of it)
1. 5-Phospho-alpha-D-ribose 1-diphosphate <=> 1-(5-Phospho-D-ribosyl)-ATP. Reaction R01071.
2. 1-(5-Phospho-D-ribosyl)-ATP <=> Phosphoribosyl-AMP. Reaction R04035.
3. Phosphoribosyl-AMP <=> 5-(5-Phospho-D-ribosylaminoformimino)-1-(5-phosphoribosyl)-imidazole-4-carboxamide. Phosphoribosyl-AMP + H2O <=> 5-(5-Phospho-D-ribosylaminoformimino)-1-(5-phosphoribosyl)-imidazole-4-carboxamide (R04037, EC 3.5.4.19). Catalysed by phosphoribosyl-AMP cyclohydrolase: hisI (I7845_01995), hisI (I7845_28745).
4. 5-(5-Phospho-D-ribosylaminoformimino)-1-(5-phosphoribosyl)-imidazole-4-carboxamide <=> N-(5'-Phospho-D-1'-ribulosylformimino)-5-amino-1-(5''-phospho-D-ribosyl)-4-imidazolecarboxamide (R04640, EC 5.3.1.16). Catalysed by phosphoribosylformimino-5-aminoimidazole carboxamide ribotide isomerase: hisA (I7845_01710).
5. N-(5'-Phospho-D-1'-ribulosylformimino)-5-amino-1-(5''-phospho-D-ribosyl)-4-imidazolecarboxamide <=> D-erythro-1-(Imidazol-4-yl)glycerol 3-phosphate. N-(5'-Phospho-D-1'-ribulosylformimino)-5-amino-1-(5''-phospho-D-ribosyl)-4-imidazolecarboxamide + L-Glutamine <=> D-erythro-1-(Imidazol-4-yl)glycerol 3-phosphate + 1-(5'-Phosphoribosyl)-5-amino-4-imidazolecarboxamide + L-Glutamate (R04558, EC 4.3.2.10). Catalysed by imidazole glycerol-phosphate synthase subunit HisF: hisF (I7845_01715); imidazole glycerol-phosphate synthase subunit HisH: hisH (I7845_01700).
6. D-erythro-1-(Imidazol-4-yl)glycerol 3-phosphate <=> 3-(Imidazol-4-yl)-2-oxopropyl phosphate. D-erythro-1-(Imidazol-4-yl)glycerol 3-phosphate <=> 3-(Imidazol-4-yl)-2-oxopropyl phosphate + H2O (R03457, EC 4.2.1.19). Catalysed by imidazoleglycerol-phosphate dehydratase: hisB (I7845_01695).
7. 3-(Imidazol-4-yl)-2-oxopropyl phosphate <=> L-Histidinol phosphate. Reaction R03243.
8. L-Histidinol phosphate <=> L-Histidinol. Reaction R03013.
9. L-Histidinol <=> L-Histidinal. L-Histidinol + NAD+ <=> L-Histidinal + NADH + H+ (R03012, EC 1.1.1.23). Catalysed by histidinol dehydrogenase: hisD (I7845_04620).
10. L-Histidinal <=> L-Histidine. L-Histidinal + H2O + NAD+ <=> L-Histidine + NADH + H+ (R01163, EC 1.1.1.23). Catalysed by histidinol dehydrogenase: hisD.

Reaction sequence 16 (genes listed for only part of it)
1. L-Leucine <=> 4-Methyl-2-oxopentanoate. Reaction R01090.
2. 4-Methyl-2-oxopentanoate + Enzyme N6-(lipoyl)lysine => [Dihydrolipoyllysine-residue (2-methylpropanoyl)transferase] S-(3-methylbutanoyl)dihydrolipoyllysine. 4-Methyl-2-oxopentanoate + Thiamin diphosphate <=> 3-Methyl-1-hydroxybutyl-ThPP + CO2 (R07601, EC 1.2.4.4). Catalysed by 2-oxoisovalerate dehydrogenase E1 component subunit alpha: I7845_18690. Then: 3-Methyl-1-hydroxybutyl-ThPP + Enzyme N6-(lipoyl)lysine <=> [Dihydrolipoyllysine-residue (2-methylpropanoyl)transferase] S-(3-methylbutanoyl)dihydrolipoyllysine + Thiamin diphosphate (R07602, EC 1.2.4.4). Catalysed by 2-oxoisovalerate dehydrogenase E1 component subunit alpha: I7845_18690.
3. [Dihydrolipoyllysine-residue (2-methylpropanoyl)transferase] S-(3-methylbutanoyl)dihydrolipoyllysine <=> 3-Methylbutanoyl-CoA + Enzyme N6-(dihydrolipoyl)lysine. 3-Methylbutanoyl-CoA + Enzyme N6-(dihydrolipoyl)lysine <=> CoA + [Dihydrolipoyllysine-residue (2-methylpropanoyl)transferase] S-(3-methylbutanoyl)dihydrolipoyllysine (R04097, EC 2.3.1.168). Catalysed by 2-oxoisovalerate dehydrogenase E2 component (dihydrolipoyl transacylase): I7845_18700.
4. Enzyme N6-(dihydrolipoyl)lysine <=> Enzyme N6-(lipoyl)lysine. Reaction R07618 (lpdA), as in step 6 of reaction sequence 3.
5. From the product of step 3: 3-Methylbutanoyl-CoA <=> 3-Methylcrotonyl-CoA. 3-Methylbutanoyl-CoA + FAD <=> 3-Methylcrotonyl-CoA + FADH2 (R04095, EC 1.3.8.7). Catalysed by acyl-CoA dehydrogenase: I7845_18305.
6. 3-Methylcrotonyl-CoA <=> 3-Methylglutaconyl-CoA. Reaction R04138.
7. 3-Methylglutaconyl-CoA <=> (S)-3-Hydroxy-3-methylglutaryl-CoA. Reaction R02085.
8. (S)-3-Hydroxy-3-methylglutaryl-CoA <=> Acetoacetate. (S)-3-Hydroxy-3-methylglutaryl-CoA <=> Acetyl-CoA + Acetoacetate (R01360, EC 4.1.3.4). Catalysed by hydroxymethylglutaryl-CoA lyase: I7845_07010, I7845_18320.

Reaction sequence 17 (genes listed for only part of it)
1. Cob(II)yrinate a,c diamide <=> Adenosyl cobyrinate a,c diamide. 2 ATP + 2 Cob(II)yrinate a,c diamide + [Reduced NADPH---hemoprotein reductase] <=> 2 Triphosphate + 2 Adenosyl cobyrinate a,c diamide + [Oxidized NADPH---hemoprotein reductase] (R12184, EC 2.5.1.17). Catalysed by cob(I)alamin adenosyltransferase: cobO (I7845_20785).
2. Adenosyl cobyrinate a,c diamide <=> Adenosyl cobyrinate hexaamide. Adenosyl cobyrinate a,c diamide + 4 L-Glutamine + 4 ATP + 4 H2O <=> Adenosyl cobyrinate hexaamide + 4 L-Glutamate + 4 Orthophosphate + 4 ADP (R05225, EC 6.3.5.10). Catalysed by adenosylcobyric acid synthase: I7845_20760.
3. Adenosyl cobyrinate hexaamide <=> Adenosyl cobinamide. Reaction R07302.
4. Adenosyl cobinamide <=> Adenosyl cobinamide phosphate. Adenosyl cobinamide + ATP <=> Adenosyl cobinamide phosphate + ADP (R05221, EC 2.7.1.156). Catalysed by adenosylcobinamide kinase / adenosylcobinamide-phosphate guanylyltransferase: cobU (I7845_20755). Alternatively: Adenosyl cobinamide + GTP <=> Adenosyl cobinamide phosphate + GDP (R06558, EC 2.7.1.156). Catalysed by adenosylcobinamide kinase / adenosylcobinamide-phosphate guanylyltransferase: cobU.
5. Adenosyl cobinamide phosphate <=> Adenosine-GDP-cobinamide. Adenosyl cobinamide phosphate + GTP <=> Adenosine-GDP-cobinamide + Diphosphate (R05222, EC 2.7.7.62). Catalysed by adenosylcobinamide kinase / adenosylcobinamide-phosphate guanylyltransferase: cobU.
6. New starting compound: Dimethylbenzimidazole <=> N1-(5-Phospho-alpha-D-ribosyl)-5,6-dimethylbenzimidazole. Nicotinate D-ribonucleotide + Dimethylbenzimidazole <=> Nicotinate + N1-(5-Phospho-alpha-D-ribosyl)-5,6-dimethylbenzimidazole + H+ (R04148, EC 2.4.2.21). Catalysed by nicotinate-nucleotide--dimethylbenzimidazole phosphoribosyltransferase: cobT (I7845_20750).
7. N1-(5-Phospho-alpha-D-ribosyl)-5,6-dimethylbenzimidazole <=> alpha-Ribazole. Reaction R04594.
8. Adenosine-GDP-cobinamide + alpha-Ribazole <=> Cobamide coenzyme. Reaction R05223.

Reaction sequence 18 (genes listed for only part of it)
1. AMP <=> IMP. Reaction R00181.
2. IMP <=> Inosine. IMP + H2O <=> Inosine + Orthophosphate (R01126, EC 3.1.3.5, 3.1.3.-). Catalysed by 5'-nucleotidase: I7845_08355; 5'/3'-nucleotidase: surE (I7845_06455); GMP/IMP 5'-nucleotidase: yrfG (I7845_01370).
3. From the substrate of step 1: AMP <=> Adenosine. AMP + H2O <=> Adenosine + Orthophosphate (R00183, EC 3.1.3.5). Catalysed by 5'-nucleotidase: I7845_08355; 5'/3'-nucleotidase: surE.
4. Adenosine <=> Inosine. Adenosine + H2O <=> Inosine + Ammonia (R01560, EC 3.5.4.4). Catalysed by purine-nucleoside/S-methyl-5'-thioadenosine phosphorylase / adenosine deaminase: pgeF (I7845_03670), pgeF (I7845_04020).
5. Inosine <=> Hypoxanthine. Inosine + Orthophosphate <=> Hypoxanthine + alpha-D-Ribose 1-phosphate (R01863, EC 2.4.2.1). Catalysed by purine-nucleoside/S-methyl-5'-thioadenosine phosphorylase / adenosine deaminase: pgeF; purine/pyrimidine-nucleoside phosphorylase: I7845_20345.
6. Hypoxanthine <=> Xanthine. Hypoxanthine + NAD+ + H2O <=> Xanthine + NADH + H+ (R01768, EC 1.17.1.4). Catalysed by xanthine dehydrogenase YagR molybdenum-binding subunit: I7845_25125; xanthine dehydrogenase YagS FAD-binding subunit: I7845_25130; xanthine dehydrogenase small subunit: xdhA (I7845_21360); xanthine dehydrogenase large subunit: xdhB (I7845_21365); xanthine dehydrogenase YagT iron-sulfur-binding subunit: I7845_25135.
7. Xanthine <=> Urate. Xanthine + NAD+ + H2O <=> Urate + NADH + H+ (R02103, EC 1.17.1.4). Catalysed by xanthine dehydrogenase YagR molybdenum-binding subunit: I7845_25125; xanthine dehydrogenase YagS FAD-binding subunit: I7845_25130; xanthine dehydrogenase small subunit: xdhA; xanthine dehydrogenase large subunit: xdhB; xanthine dehydrogenase YagT iron-sulfur-binding subunit: I7845_25135.

Reaction sequence 19 (genes listed for only part of it)
1. GTP <=> 2,5-Diamino-6-(5-phospho-D-ribosylamino)pyrimidin-4(3H)-one. GTP + 4 H2O <=> Formate + 2,5-Diamino-6-(5-phospho-D-ribosylamino)pyrimidin-4(3H)-one + 2 Orthophosphate (R00425, EC 3.5.4.25). Catalysed by GTP cyclohydrolase II: ribA (I7845_25645).
2. 2,5-Diamino-6-(5-phospho-D-ribosylamino)pyrimidin-4(3H)-one <=> 5-Amino-6-(5'-phosphoribosylamino)uracil. 2,5-Diamino-6-(5-phospho-D-ribosylamino)pyrimidin-4(3H)-one + H2O <=> 5-Amino-6-(5'-phosphoribosylamino)uracil + Ammonia (R03459, EC 3.5.4.26). Catalysed by diaminohydroxyphosphoribosylaminopyrimidine deaminase / 5-amino-6-(5-phosphoribosylamino)uracil reductase: ribD (I7845_25680).
3. 5-Amino-6-(5'-phosphoribosylamino)uracil <=> 5-Amino-6-(5'-phospho-D-ribitylamino)uracil. 5-Amino-6-(5'-phospho-D-ribitylamino)uracil + NADP+ <=> 5-Amino-6-(5'-phosphoribosylamino)uracil + NADPH + H+ (R03458, EC 1.1.1.193). Catalysed by diaminohydroxyphosphoribosylaminopyrimidine deaminase / 5-amino-6-(5-phosphoribosylamino)uracil reductase: ribD.
4. 5-Amino-6-(5'-phospho-D-ribitylamino)uracil <=> 5-Amino-6-(1-D-ribitylamino)uracil. Reaction R07280.
5. New starting compound: D-Ribulose 5-phosphate <=> L-3,4-Dihydroxybutan-2-one 4-phosphate. Reaction R07281.
6. 5-Amino-6-(1-D-ribitylamino)uracil + L-3,4-Dihydroxybutan-2-one 4-phosphate <=> 6,7-Dimethyl-8-(D-ribityl)lumazine. Reaction R04457.
7. 6,7-Dimethyl-8-(D-ribityl)lumazine <=> Riboflavin. Reaction R00066.
8. Riboflavin <=> FMN. ATP + Riboflavin <=> ADP + FMN (R00549, EC 2.7.1.26). Catalysed by riboflavin kinase / FMN adenylyltransferase: ribF (I7845_03950).
9. FMN <=> FAD. ATP + FMN <=> Diphosphate + FAD (R00161, EC 2.7.7.2). Catalysed by riboflavin kinase / FMN adenylyltransferase: ribF.

Reaction sequence 20
1. IMP <=> Xanthosine 5'-phosphate. IMP + NAD+ + H2O <=> Xanthosine 5'-phosphate + NADH + H+ (R01130, EC 1.1.1.205). Catalysed by IMP dehydrogenase: guaB (I7845_23775).
2. Xanthosine 5'-phosphate <=> GMP. ATP + Xanthosine 5'-phosphate + Ammonia <=> AMP + Diphosphate + GMP (R01230, EC 6.3.5.2). Catalysed by GMP synthase (glutamine-hydrolysing): guaA (I7845_23770). Alternatively: ATP + Xanthosine 5'-phosphate + L-Glutamine + H2O <=> AMP + Diphosphate + GMP + L-Glutamate (R01231, EC 6.3.5.2). Catalysed by GMP synthase (glutamine-hydrolysing): guaA.
3. GMP <=> GDP. ATP + GMP <=> ADP + GDP (R00332, EC 2.7.4.8). Catalysed by guanylate kinase: gmk (I7845_28255).
4. GDP <=> GTP. ATP + GDP <=> ADP + GTP (R00330, EC 2.7.4.6). Catalysed by nucleoside-diphosphate kinase: ndk.

Reaction sequence 21
1. L-Aspartate <=> Iminoaspartate. L-Aspartate + Oxygen <=> Iminoaspartate + Hydrogen peroxide (R00481, EC 1.4.3.16). Catalysed by L-aspartate oxidase: nadB (I7845_07225).
2. Iminoaspartate <=> Quinolinate. Quinolinate + 2 H2O + Orthophosphate <=> Iminoaspartate + Glycerone phosphate (R04292, EC 2.5.1.72). Catalysed by quinolinate synthase: nadA (I7845_22955).
3. Quinolinate <=> Nicotinate D-ribonucleotide. Nicotinate D-ribonucleotide + Diphosphate + CO2 <=> Quinolinate + 5-Phospho-alpha-D-ribose 1-diphosphate (R03348, EC 2.4.2.19). Catalysed by nicotinate-nucleotide pyrophosphorylase (carboxylating): I7845_04120.
4. Nicotinate D-ribonucleotide <=> Deamino-NAD+. ATP + Nicotinate D-ribonucleotide <=> Diphosphate + Deamino-NAD+ (R03005, EC 2.7.7.18). Catalysed by nicotinate-nucleotide adenylyltransferase: nadD (I7845_25465).
5. Deamino-NAD+ <=> NAD+. ATP + Deamino-NAD+ + Ammonia <=> AMP + Diphosphate + NAD+ (R00189, EC 6.3.1.5). Catalysed by NAD+ synthase: nadE (I7845_02815).

Reaction sequence 22
1. D-Fructose 6-phosphate + D-Glyceraldehyde 3-phosphate <=> D-Erythrose 4-phosphate + D-Xylulose 5-phosphate (R01067, EC 2.2.1.1). Catalysed by transketolase: I7845_11205.
2. D-Erythrose 4-phosphate + D-Fructose 6-phosphate <=> Sedoheptulose 7-phosphate + D-Glyceraldehyde 3-phosphate. Sedoheptulose 7-phosphate + D-Glyceraldehyde 3-phosphate <=> D-Erythrose 4-phosphate + D-Fructose 6-phosphate (R08575, EC 2.2.1.2). Catalysed by transaldolase: tal (I7845_07830), tal (I7845_11160).
3. Sedoheptulose 7-phosphate + D-Glyceraldehyde 3-phosphate <=> D-Ribose 5-phosphate + D-Xylulose 5-phosphate (R01641, EC 2.2.1.1). Catalysed by transketolase: I7845_11205.
4. D-Xylulose 5-phosphate <=> D-Ribulose 5-phosphate. D-Ribulose 5-phosphate <=> D-Xylulose 5-phosphate (R01529, EC 5.1.3.1). Catalysed by ribulose-phosphate 3-epimerase: rpe (I7845_26175).
5. D-Ribulose 5-phosphate <=> D-Ribose 5-phosphate. D-Ribose 5-phosphate <=> D-Ribulose 5-phosphate (R01056, EC 5.3.1.6). Catalysed by ribose 5-phosphate isomerase A: rpiA (I7845_27375), rpiA (I7845_27455); ribose 5-phosphate isomerase B: rpiB (I7845_12460).

Reaction sequence 23
1. L-Arginine <=> N2-Succinyl-L-arginine. Succinyl-CoA + L-Arginine <=> CoA + N2-Succinyl-L-arginine (R00832, EC 2.3.1.109). Catalysed by arginine N-succinyltransferase: astA (I7845_22205), aruF (I7845_22210).
2. N2-Succinyl-L-arginine <=> N2-Succinyl-L-ornithine. N2-Succinyl-L-arginine + 2 H2O <=> N2-Succinyl-L-ornithine + CO2 + 2 Ammonia (R04189, EC 3.5.3.23). Catalysed by succinylarginine dihydrolase: astB (I7845_22195).
3. N2-Succinyl-L-ornithine <=> N-Succinyl-L-glutamate 5-semialdehyde. N2-Succinyl-L-ornithine + 2-Oxoglutarate <=> N-Succinyl-L-glutamate 5-semialdehyde + L-Glutamate (R04217, EC 2.6.1.81). Catalysed by succinylornithine aminotransferase: I7845_22215.
4. N-Succinyl-L-glutamate 5-semialdehyde <=> N-Succinyl-L-glutamate. N-Succinyl-L-glutamate 5-semialdehyde + NAD+ + H2O <=> N-Succinyl-L-glutamate + NADH + H+ (R05049, EC 1.2.1.71). Catalysed by succinylglutamic semialdehyde dehydrogenase: astD (I7845_22200).
5. N-Succinyl-L-glutamate <=> L-Glutamate. N-Succinyl-L-glutamate + H2O <=> L-Glutamate + Succinate (R00411, EC 3.5.1.96). Catalysed by succinylglutamate desuccinylase: astE (I7845_22185).

Reaction sequence 24 (genes listed for only part of it)
1. Phosphoenolpyruvate + D-Erythrose 4-phosphate <=> 2-Dehydro-3-deoxy-D-arabino-heptonate 7-phosphate. Phosphoenolpyruvate + D-Erythrose 4-phosphate + H2O <=> 2-Dehydro-3-deoxy-D-arabino-heptonate 7-phosphate + Orthophosphate (R01826, EC 2.5.1.54). Catalysed by 3-deoxy-7-phosphoheptulonate synthase: I7845_10690.
2. 2-Dehydro-3-deoxy-D-arabino-heptonate 7-phosphate <=> 3-Dehydroquinate. Reaction R03083.
3. 3-Dehydroquinate <=> 3-Dehydroshikimate. Reaction R03084.
4. 3-Dehydroshikimate <=> Shikimate. Reaction R02413.
5. Shikimate <=> Shikimate 3-phosphate. ATP + Shikimate <=> ADP + Shikimate 3-phosphate (R02412, EC 2.7.1.71). Catalysed by shikimate kinase: aroK (I7845_02115).
6. Shikimate 3-phosphate <=> 5-O-(1-Carboxyvinyl)-3-phosphoshikimate. Phosphoenolpyruvate + Shikimate 3-phosphate <=> Orthophosphate + 5-O-(1-Carboxyvinyl)-3-phosphoshikimate (R03460, EC 2.5.1.19). Catalysed by 3-phosphoshikimate 1-carboxyvinyltransferase: aroA (I7845_15820).
7. 5-O-(1-Carboxyvinyl)-3-phosphoshikimate <=> Chorismate. 5-O-(1-Carboxyvinyl)-3-phosphoshikimate <=> Chorismate + Orthophosphate (R01714, EC 4.2.3.5). Catalysed by chorismate synthase: aroC (I7845_20050).

Reaction sequence 25 (genes listed for only part of it)
1. L-Glutamate <=> N-Acetyl-L-glutamate. Acetyl-CoA + L-Glutamate <=> CoA + N-Acetyl-L-glutamate (R00259, EC 2.3.1.1). Catalysed by glutamate N-acetyltransferase / amino-acid N-acetyltransferase: argJ (I7845_23150); amino-acid N-acetyltransferase: argA (I7845_27665).
2. N-Acetyl-L-glutamate <=> N-Acetyl-L-glutamate 5-phosphate. ATP + N-Acetyl-L-glutamate <=> ADP + N-Acetyl-L-glutamate 5-phosphate (R02649, EC 2.7.2.8). Catalysed by acetylglutamate kinase: argB (I7845_28225).
3. N-Acetyl-L-glutamate 5-phosphate <=> N-Acetyl-L-glutamate 5-semialdehyde. Reaction R03443.
4. N-Acetyl-L-glutamate 5-semialdehyde <=> N-Acetylornithine. Reaction R02283.
5. N-Acetylornithine <=> L-Ornithine. N-Acetylornithine + H2O <=> Acetate + L-Ornithine (R00669, EC 3.5.1.16). Catalysed by acetylornithine deacetylase: argE (I7845_16065), argE (I7845_19560), argE (I7845_27670). Alternatively: N-Acetylornithine + L-Glutamate <=> L-Ornithine + N-Acetyl-L-glutamate (R02282, EC 2.3.1.35). Catalysed by glutamate N-acetyltransferase / amino-acid N-acetyltransferase: argJ.

Reaction sequence 26 (genes listed for only part of it)
1. Uracil <=> 5,6-Dihydrouracil. 5,6-Dihydrouracil + NAD+ <=> Uracil + NADH + H+ (R00977, EC 1.3.1.1). Catalysed by dihydropyrimidine dehydrogenase (NAD+) subunit PreA: preA (I7845_18595).
2. 5,6-Dihydrouracil <=> 3-Ureidopropionate. 5,6-Dihydrouracil + H2O <=> 3-Ureidopropionate (R02269, EC 3.5.2.2). Catalysed by dihydropyrimidinase: hydA (I7845_18585).
3. 3-Ureidopropionate <=> beta-Alanine. Reaction R00905.
4. New starting compound: Thymine <=> (R)-5,6-Dihydrothymine. (R)-5,6-Dihydrothymine + NAD+ <=> Thymine + NADH + H+ (R11026, EC 1.3.1.1). Catalysed by dihydropyrimidine dehydrogenase (NAD+) subunit PreA: preA.
5. (R)-5,6-Dihydrothymine <=> (R)-3-Ureidoisobutyrate. (R)-5,6-Dihydrothymine + H2O <=> (R)-3-Ureidoisobutyrate (R03055, EC 3.5.2.2). Catalysed by dihydropyrimidinase: hydA.

The pathway described above: Metabolic pathways - Pseudomonas tolaasii
KEGG pathway ptol01100
